AGORA2 Escherichia coli KTE179: Zeatin biosynthesis
Organism: Escherichia coli KTE179
3 reactions and 4 genes.

- ATP + Dimethylallyl diphosphate + H+ <=> Isopentenyladenosine-5-triphosphate + Diphosphate in the cytosol. 2-Isopentenyl-diphosphate:ATP delta2-isopentenyltransferase, encoded by WKW_RS07420 or WP_000764750.1.
- O-Acetyl-L-serine + trans-Zeatin <=> Acetate + H+ + Lupinate in the cytosol. O-Acetyl-L-serine acetate-lyase (adding N6-substituted adenine), encoded by WP_001109195.1 or WP_001190234.1.
- ADP + Dimethylallyl diphosphate + H+ <=> Isopnetenyladenosine-5-diphosphate + Diphosphate in the cytosol. 2-Isopentenyl-diphosphate:ADP delta2-isopentenyltransferase, encoded by WKW_RS07420 or WP_000764750.1.

Genes: WKW_RS07420, WP_000764750.1, WP_001109195.1, WP_001190234.1